Helicobacter pylori 26695 (matthiaskoenig/cy3sbml): Arginine and proline metabolism
Organism: Helicobacter pylori 26695
23 reactions and 8 genes.
The model file names no subsystems; reactions are grouped by the subsystem or pathway that their identifiers have in BiGG, VMH, KEGG or MetaCyc, so a group may be only a fragment of its pathway.

reaction | equation | compartment | EC | gene rule | PMID
adenosylmethionine decarboxylase | H+ + S-Adenosyl-L-methionine ⇌ CO2 + S-Adenosylmethioninamine | cytosol | 4.1.1.50 | - | -
spermidine synthase | S-Adenosylmethioninamine + Putrescine → H+ + Spermidine + 5-Methylthioadenosine | cytosol | 2.5.1.16 | speE | -
methylthioadenosine nucleosidase | H2O + 5-Methylthioadenosine → Adenine + 5-Methylthio-D-ribose | cytosol | 3.2.2.16, 3.2.2.9 | HP0089 | -
5-methylthioribose kinase | 5-Methylthio-D-ribose + ATP → H+ + ADP + 5-Methylthio-5-deoxy-D-ribose 1-phosphate | cytosol | 2.7.1.100 | - | -
5-methylthioribose-1-phosphate isomerase | 5-Methylthio-5-deoxy-D-ribose 1-phosphate ⇌ 5-Methylthio-5-deoxy-D-ribulose 1-phosphate | cytosol | 5.3.1.23 | - | -
5-Methylthio-5-deoxy-D-ribulose 1-phosphate dehydratase | 5-Methylthio-5-deoxy-D-ribulose 1-phosphate ⇌ H2O + 2,3-diketo-5-methylthio-1-phosphopentane | cytosol | 4.2.1.109 | - | -
2,3-diketo-5-methylthio-1-phosphopentane degradation reaction | H2O + O2 + 2,3-diketo-5-methylthio-1-phosphopentane → Phosphate + 2-keto-4-methylthiobutyrate + 2 H+ + Formate | cytosol | - | - | -
2-keto-4-methylthiobutyrate transamination | 2-keto-4-methylthiobutyrate + H+ + L-Glutamine → L-Glutamate + L-Methionine | cytosol | - | - | -
carbamoyl-phosphate synthase (glutamine-hydrolysing) | H2O + 2 ATP + L-Glutamine + Bicarbonate → L-Glutamate + Phosphate + 2 H+ + 2 ADP + Carbamoyl phosphate | cytosol | 6.3.5.5 | HP1237 and carB | -
ornithine carbamoyltransferase | Carbamoyl phosphate + Ornithine → L-Citrulline + H+ + Phosphate | cytosol | 2.1.3.3 | - | -
argininosuccinate synthase | L-Citrulline + L-Aspartate + ATP → Diphosphate + N(omega)-(L-Arginino)succinate + H+ + AMP | cytosol | 6.3.4.5 | - | -
argininosuccinate lyase | N(omega)-(L-Arginino)succinate ⇌ Fumarate + L-Arginine | cytosol | 4.3.2.1 | - | -
arginine decarboxylase | H+ + L-Arginine → Agmatine + CO2 | cytosol | 4.1.1.19 | HP0422 | -
agmatinase | H2O + Agmatine → Urea + Putrescine | cytosol | 3.5.3.11 | - | -
R ornithine - transaminase | 2-Oxoglutarate + Ornithine → L-Glutamate + L-Glutamate 5-semialdehyde | cytosol | 2.6.1.13 | - | -
L-glutamate 5-semialdehyde dehydratase (spontaneous) | L-Glutamate 5-semialdehyde ⇌ H2O + 1-Pyrroline-5-carboxylate + H+ | cytosol | - | - | -
1-pyrroline-5-carboxylate dehydrogenase | 2 H2O + 1-Pyrroline-5-carboxylate + Nicotinamide adenine dinucleotide → L-Glutamate + H+ + Nicotinamide adenine dinucleotide - reduced | cytosol | 1.2.1.88, 1.5.1.12 | HP0056 | -
pyrroline-5-carboxylate reductase | 1-Pyrroline-5-carboxylate + 2 H+ + Nicotinamide adenine dinucleotide phosphate - reduced → L-Proline + Nicotinamide adenine dinucleotide phosphate | cytosol | 1.5.1.2 | HP1158 | -
Proline dehydrogenase | L-Proline + Flavin adenine dinucleotide oxidized → 1-Pyrroline-5-carboxylate + H+ + Flavin adenine dinucleotide reduced | cytosol | 1.5.-.-, 1.5.99.8 | HP0056 | -
R L erythro 4 Hydroxyglutamate2 oxoglutarate - aminotransferase | M L erythro 4 Hydroxyglutamate - + 2-Oxoglutarate → L-Glutamate + M 4 Hydroxy 2 oxoglutarate - | cytosol | 2.6.1.23 | HP0672 | -
R L hydroxyproline - reductase-NAD | 2 H+ + Nicotinamide adenine dinucleotide - reduced + M L 1 Pyrroline 3 hydroxy 5 carboxylate - → M trans 4 Hydroxy L proline - + Nicotinamide adenine dinucleotide | cytosol | 1.5.1.12, 1.5.1.2 | HP1158 | -
Trans-4-Hydroxy-L-proline:NAD+ 5-oxidoreductase Arginine and proline metabolism EC:1.5.1.2 | M trans 4 Hydroxy L proline - + Nicotinamide adenine dinucleotide → 2 H+ + Nicotinamide adenine dinucleotide - reduced + M L 1 Pyrroline 3 hydroxy 5 carboxylate - | cytosol | 1.5.1.12, 1.5.1.2 | HP0056 | -
L-1-pyrroline-3-hydroxy-5-carboxylate dehydrogenase | 2 H2O + Nicotinamide adenine dinucleotide + M L 1 Pyrroline 3 hydroxy 5 carboxylate - → M L erythro 4 Hydroxyglutamate - + H+ + Nicotinamide adenine dinucleotide - reduced | cytosol | 1.2.1.88, 1.5.1, 1.5.1.12 | HP0056 | -